Thiamine metabolism in Homo sapiens
Subsystem of blankName (QuantitativeBiology/ai-hackathon-humangem), a genome-scale metabolic model of Homo sapiens. It holds 7 reactions and 6 genes.

- H2O + thiamin-PP => H+ + Pi + thiamin-P in the mitochondria. Thiamin diphosphate phosphohydrolase, encoded by NTPCR. Rhea 27998; KEGG R00615; MetaNetX MNXR104756.
- H+ + pyruvate + thiamin-PP => 2-(alpha-hydroxyethyl)thiamine-diphosphate + CO2 in the mitochondria. pyruvate:thiamin diphosphate acetaldehydetransferase (decarboxylating) (EC 1.2.4.1), encoded by (PDHA1 and PDHB) or (PDHA2 and PDHB). KEGG R00014; MetaNetX MNXR102428.
- ATP + thiamin => AMP + H+ + thiamin-PP in the cytosol. ATP:thiamine diphosphotransferase (EC 2.7.6.2), encoded by TPK1. Rhea 11577, 11576; KEGG R00619; MetaNetX MNXR104886.
- ATP + thiamin-PP => ADP + thiamin-PPP in the cytosol. ATP:thiamine-diphosphate phosphotransferase (EC 2.7.6.2), encoded by TPK1. Rhea 11241, 11240; KEGG R00616; MetaNetX MNXR104888.
- H2O + thiamin-PPP => H+ + Pi + thiamin-PP in the cytosol. Thiamin-triphosphate phosphohydrolase (EC 3.6.1.28), encoded by THTPA. Rhea 11745, 11744; KEGG R00618; MetaNetX MNXR104825.
- H2O + thiamin-PP => H+ + Pi + thiamin-P in the cytosol. Thiamin diphosphate phosphohydrolase (EC 3.6.1.15), encoded by NTPCR. Rhea 27998; KEGG R00615; MetaNetX MNXR104756.
- H2O + thiamin-P => Pi + thiamin in the cytosol. thiamin monophosphate phosphohydrolase, no gene assigned. Rhea 47948; KEGG R02135; MetaNetX MNXR104823.